Sulfur cycle - Halorhabdus sp. SVX81
KEGG pathway hasv01320
Organism: Halorhabdus sp. SVX81 (Prokaryotes > Archaea > Methanobacteriota > Halorhabdus)
The steps and any description are KEGG's general ones. This genome's genes are matched to them by orthology.
Class: Pathway map

Reactions
* 3'-Phosphoadenylyl sulfate => Sulfite. Thioredoxin + 3'-Phosphoadenylyl sulfate <=> Thioredoxin disulfide + Sulfite + Adenosine 3',5'-bisphosphate (R02021, EC 1.8.4.8). Catalysed by phosphoadenosine phosphosulfate reductase: cysH (SVXHr_0737).
* Hydrogen sulfide => L-Cysteine. O-Acetyl-L-serine + Hydrogen sulfide <=> L-Cysteine + Acetate (R00897, EC 2.5.1.47). Catalysed by cysteine synthase: cysK (SVXHr_0492), cysK2 (SVXHr_0694), cysK3 (SVXHr_1086), cysK4 (SVXHr_1864).

Other genes on the map
* doxD (SVXHr_0384): thiosulfate dehydrogenase (quinone) large subunit [K16937; EC 1.8.5.2]

Modules complete in this genome
* Cysteine biosynthesis, serine => cysteine (M00021)
